Fatty acid biosynthesis in an organism or community that the file does not name
Subsystem of TBhypo3219_SEED_model (celawson87/reverseEcology), a genome-scale metabolic model of an organism or community that the file does not name. It holds 24 reactions and 4 genes.
The model file names no subsystems; reactions are grouped by the subsystem or pathway that their identifiers have in BiGG, VMH, KEGG or MetaCyc, so a group may be only a fragment of its pathway.

1. Hexadecanoyl-[acyl-carrier protein]:malonyl-CoA (rxn05328_c0), EC 1.3.1.9
   H+ + NADH + (2E)-Hexadecenoyl-[acp] -> hexadecanoyl-acp + NAD  (cytosol_0)
   Genes: kb|g.261656.CDS.267

2. hexadecanoyl-ACP:[acyl-carrier-protein] transferase (rxn05458_c0), EC 2.3.1.2
   hexadecanoyl-acp + CoA <-> Palmitoyl-CoA + ACP  (cytosol_0)
   Genes: kb|g.261656.CDS.816

3. malonyl-ACP:[acyl-carrier-protein] transferase (rxn05465_c0), EC 2.3.1.39
   ACP + Malonyl-CoA <-> Malonyl-acyl-carrierprotein- + CoA  (cytosol_0)
   Genes: kb|g.261656.CDS.816

4. butyryl-[acyl-carrier protein]:malonyl-[acyl-carrier-protein] (rxn05346_c0), EC 2.3.1.86
   Butyryl-ACP + H+ + Malonyl-acyl-carrierprotein- -> ACP + CO2 + 3-Oxohexanoyl-[acp]  (cytosol_0)
   Genes: kb|g.261656.CDS.891 and unknown gene

5. (3R)-3-Hydroxyhexanoyl-[acyl-carrier-protein]:NADP+ oxidoreductase (rxn05337_c0), EC 2.3.1.86
   NADP + D-3-Hydroxyhexanoyl-[acp] <-> H+ + 3-Oxohexanoyl-[acp] + NADPH  (cytosol_0)
   Genes: kb|g.261656.CDS.815

6. acetyl-CoA:[acyl-carrier-protein] S-acetyltransferase (rxn05349_c0), EC 2.3.1.86
   ACP + Acetyl-CoA <-> CoA + Acetyl-ACP  (cytosol_0)
   Genes: kb|g.261656.CDS.891 and unknown gene

7. Acyl-[acyl-carrier-protein]:malonyl-[acyl-carrier-protein] (rxn05347_c0), EC 2.3.1.86
   H+ + Malonyl-acyl-carrierprotein- + Acetyl-ACP -> ACP + CO2 + Acetoacetyl-ACP  (cytosol_0)
   Genes: kb|g.261656.CDS.891 and unknown gene

8. (3R)-3-Hydroxybutanoyl-[acyl-carrier protein]:NADP+ oxidoreductase (rxn05339_c0), EC 2.3.1.86
   NADP + (R)-3-Hydroxybutanoyl-[acyl-carrier protein] <-> H+ + Acetoacetyl-ACP + NADPH  (cytosol_0)
   Genes: kb|g.261656.CDS.815

9. hexanoyl-[acyl-carrier protein]:malonyl-[acyl-carrier-protein] (rxn05350_c0), EC 2.3.1.86
   H+ + Hexanoyl-ACP + Malonyl-acyl-carrierprotein- -> ACP + CO2 + 3-oxooctanoyl-acp  (cytosol_0)
   Genes: kb|g.261656.CDS.891 and unknown gene

10. (3R)-3-Hydroxyoctanoyl-[acyl-carrier-protein]:NADP+ oxidoreductase (rxn05341_c0), EC 2.3.1.86
   (R)-3-Hydroxyoctanoyl-[acyl-carrier protein] + NADP <-> H+ + 3-oxooctanoyl-acp + NADPH  (cytosol_0)
   Genes: kb|g.261656.CDS.815

11. dodecanoyl-[acyl-carrier-protein]:malonyl-[acyl-carrier-protein] (rxn05345_c0), EC 2.3.1.86
   H+ + Malonyl-acyl-carrierprotein- + Dodecanoyl-ACP -> ACP + CO2 + 3-oxotetradecanoyl-acp  (cytosol_0)
   Genes: kb|g.261656.CDS.891 and unknown gene

12. (3R)-3-Hydroxytetradecanoyl-[acyl-carrier-protein]:NADP+ (rxn05342_c0), EC 2.3.1.86
   HMA + NADP <-> H+ + 3-oxotetradecanoyl-acp + NADPH  (cytosol_0)
   Genes: kb|g.261656.CDS.815

13. Decanoyl-[acyl-carrier protein]:malonyl-[acyl-carrier-protein] (rxn05348_c0), EC 2.3.1.86
   Decanoyl-ACP + H+ + Malonyl-acyl-carrierprotein- -> 3-oxododecanoyl-acp + ACP + CO2  (cytosol_0)
   Genes: kb|g.261656.CDS.891 and unknown gene

14. (3R)-3-Hydroxydodecanoyl-[acyl-carrier-protein]:NADP+ oxidoreductase (rxn05340_c0), EC 2.3.1.86
   NADP + D-3-Hydroxydodecanoyl-[acp] <-> 3-oxododecanoyl-acp + H+ + NADPH  (cytosol_0)
   Genes: kb|g.261656.CDS.815

15. Tetradecanoyl-[acyl-carrier protein]:malonyl-[acyl-carrier-protein] (rxn05344_c0), EC 2.3.1.86
   H+ + Malonyl-acyl-carrierprotein- + Myristoyl-ACP -> ACP + 3-oxohexadecanoyl-acp + CO2  (cytosol_0)
   Genes: kb|g.261656.CDS.891 and unknown gene

16. (3R)-3-Hydroxypalmitoyl-[acyl-carrier-protein]:NADP+ oxidoreductase (rxn05336_c0), EC 2.3.1.86
   R-3-hydroxypalmitoyl-acyl-carrierprotein- + NADP <-> 3-oxohexadecanoyl-acp + H+ + NADPH  (cytosol_0)
   Genes: kb|g.261656.CDS.815

17. Octanoyl-[acyl-carrier protein]:malonyl-[acyl-carrier-protein] (rxn05343_c0), EC 2.3.1.86
   H+ + Malonyl-acyl-carrierprotein- + Octanoyl-ACP -> ACP + CO2 + 3-oxodecanoyl-acp  (cytosol_0)
   Genes: kb|g.261656.CDS.891 and unknown gene

18. (3R)-3-Hydroxydecanoyl-[acyl-carrier-protein]:NADP+ oxidoreductase (rxn05338_c0), EC 2.3.1.86
   (R)-3-Hydroxydecanoyl-[acyl-carrier protein] + NADP <-> H+ + 3-oxodecanoyl-acp + NADPH  (cytosol_0)
   Genes: kb|g.261656.CDS.815

19. Dodecanoyl-[acyl-carrier protein]:malonyl-CoA (rxn05324_c0), EC 1.3.1.9
   H+ + (2E)-Dodecenoyl-[acp] + NADH -> Dodecanoyl-ACP + NAD  (cytosol_0)
   Genes: kb|g.261656.CDS.267

20. Butyryl-[acyl-carrier protein]:malonyl-CoA (rxn05322_c0), EC 1.3.1.9
   H+ + NADH + But-2-enoyl-[acyl-carrier protein] -> Butyryl-ACP + NAD  (cytosol_0)
   Genes: kb|g.261656.CDS.267

21. Octanoyl-[acyl-carrier protein]:malonyl-CoA (rxn05325_c0), EC 1.3.1.9
   (2E)-Octenoyl-[acp] + H+ + NADH -> Octanoyl-ACP + NAD  (cytosol_0)
   Genes: kb|g.261656.CDS.267

22. Tetradecanoyl-[acyl-carrier protein]:malonyl-CoA (rxn05323_c0), EC 1.3.1.9
   H+ + (2E)-Tetradecenoyl-[acp] + NADH -> NAD + Myristoyl-ACP  (cytosol_0)
   Genes: kb|g.261656.CDS.267

23. Hexanoyl-[acyl-carrier protein]:malonyl-CoA (rxn05326_c0), EC 1.3.1.9
   H+ + NADH + (2E)-Hexenoyl-[acp] -> Hexanoyl-ACP + NAD  (cytosol_0)
   Genes: kb|g.261656.CDS.267

24. Decanoyl-[acyl-carrier protein]:malonyl-CoA (rxn05327_c0), EC 1.3.1.9
   (2E)-Decenoyl-[acp] + H+ + NADH -> Decanoyl-ACP + NAD  (cytosol_0)
   Genes: kb|g.261656.CDS.267

Genes: kb|g.261656.CDS.267, kb|g.261656.CDS.815, kb|g.261656.CDS.891, kb|g.261656.CDS.816